2585117.3 (emmamglass/ProbioticsAndWomensHealth): Lysine biosynthesis
Organism: Alistipes onderdonkii subsp. vulgaris
12 reactions and 17 genes.
The model file names no subsystems; reactions are grouped by the subsystem or pathway that their identifiers have in BiGG, VMH, KEGG or MetaCyc, so a group may be only a fragment of its pathway.
Identifiers like siu:SII_1439 are KEGG genes, often of other species, which seem to stand in for this genome's matching genes.

1. N-Succinyl-LL-2,6-diaminoheptanedioate amidohydrolase, EC 3.5.1.18
   N-Succinyl-L-2,6-diaminopimelate + H2O ⇌ Succinate + LL-2,6-Diaminopimelate  (cytosol)
   Genes: siu:SII_1439

2. Ll-Dap Aminotransferase, EC 2.6.1.83
   LL-2,6-Diaminopimelate + 2-Oxoglutarate → H2O + L-Glutamate + H+ + tetrahydrodipicolinate  (cytosol)
   Genes: aok:A3BBH6_27120

3. N-Succinyl-L-2,6-Diaminoheptanedioate:2-Oxoglutarate Amino-Transferase, EC 2.6.1.17
   N-Succinyl-L-2,6-diaminopimelate + 2-Oxoglutarate ⇌ N-Succinyl-L-2-amino-6-oxopimelate + L-Glutamate  (cytosol)
   Genes: aok:A3BBH6_09880 or aok:A3BBH6_15080

4. Succinyl-Coa:2,3,4,5-Tetrahydropyridine-2,6-Dicarboxylate N-Succinyltransferase, EC 2.3.1.117
   tetrahydrodipicolinate + H2O + Succinyl-CoA ⇌ N-Succinyl-L-2-amino-6-oxopimelate + CoA  (cytosol)
   Genes: aok:A3BBH6_18250

5. Acetyl-CoA:L-2,3,4,5-tetrahydrodipicolinate N2-acetyltransferase, EC 2.3.1.89
   H2O + Acetyl-CoA + tetrahydrodipicolinate ⇌ L-2-Acetamido-6-oxopimelate + CoA  (cytosol)
   Genes: wei:EQG49_11605 or bmur:ABE28_007105

6. (S)-2,3,4,5-tetrahydropyridine-2,6-dicarboxylate:NAD(P)+ oxidoreductase, EC 1.3.1.26
   NAD + tetrahydrodipicolinate ⇌ Dihydrodipicolinate + NADH + H+  (cytosol)
   Genes: aok:A3BBH6_29120

7. (S)-2,3,4,5-tetrahydropyridine-2,6-dicarboxylate:NAD(P)+ oxidoreductase, EC 1.3.1.26
   NADP + tetrahydrodipicolinate ⇌ NADPH + H+ + Dihydrodipicolinate  (cytosol)
   Genes: aok:A3BBH6_29120

8. DAPE, EC 5.1.1.7
   LL-2,6-Diaminopimelate ⇌ meso-2,6-Diaminopimelate  (cytosol)
   Genes: aok:A3BBH6_07680

9. Udp-N-Acetylmuramoyl-L-Alanyl-D-Glutamate:(L)-Meso-2,6-Diaminoheptanedioate Gamma-Ligase (Adp-Forming), EC 6.3.2.13
   meso-2,6-Diaminopimelate + UDP-N-acetylmuramoyl-L-alanyl-D-glutamate + ATP → UDP-N-acetylmuramoyl-L-alanyl-D-gamma-glutamyl-meso-2-6-diaminopimelate + ADP + Phosphate + H+  (cytosol)
   Genes: aok:A3BBH6_13350

10. UDP-N-acetylmuramoyl-L-alanyl-D-glutamyl-meso-2,6-diaminopimeloyl-D-alanyl-D-alanine synthetase, EC 6.3.2.10, 6.3.2.15
   Ala-Ala + UDP-N-acetylmuramoyl-L-alanyl-D-gamma-glutamyl-meso-2-6-diaminopimelate + ATP ⇌ UDP-N-acetylmuramoyl-L-alanyl-D-glutamyl-6-carboxy-L-lysyl-D-alanyl- D-alanine + ADP + Phosphate + H+  (cytosol)
   Genes: hmo:HM1_1592 or mmc:Mmcs_4665 or aok:A3BBH6_03580 or slac:SKTS_14590

11. DAP-decarboxylase, EC 4.1.1.20
   H+ + meso-2,6-Diaminopimelate → CO2 + L-Lysine  (cytosol)
   Genes: aok:A3BBH6_28070

12. N6-(L-1,3-Dicarboxypropyl)-L-Lysine:Nad+ Oxidoreductase (L-Lysine-Forming), EC 1.5.1.7
   Saccharopine + H2O + NAD ⇌ NADH + 2-Oxoglutarate + L-Lysine + H+  (cytosol)
   Genes: aok:A3BBH6_26780 or bfm:BP422_17855